One subsystem of Path2Models BMID000000140810, a genome-scale metabolic model of Vibrio cholerae O1 str. 2010EL-1786: 9 reactions and 11 genes.
The model assigns no subsystems; reactions are grouped by the KEGG pathway of their KEGG reaction, so a group may be only a fragment of its pathway. Arrows are two-way because the pipeline did not curate directions.

1. R07764, EC 4.2.1.134
   H2O + (2E)-Octadecenoyl-[acp] <=> 3-Hydroxyoctadecanoyl-[acp]  (intracellular)
   Genes: Vch1786_I1742
   KEGG R07764

2. R07763, EC 1.1.1.100
   H(+) + 3-Oxostearoyl-[acp] + NADPH <=> 3-Hydroxyoctadecanoyl-[acp] + NADP(+)  (intracellular)
   Genes: Vch1786_I1513
   KEGG R07763

3. R07759, EC 1.1.1.-, 1.1.1.211, 1.1.1.330
   H(+) + 3-oxooctadecanoyl-CoA(4-) + NADPH <=> 3-hydroxyoctadecanoyl-CoA(4-) + NADP(+)  (intracellular)
   Genes: Vch1786_I1513
   KEGG R07759

4. R07762, EC 2.3.1.179, 2.3.1.199, 2.3.1.41
   CO(2) + 3-Oxostearoyl-[acp] + holo-[acyl-carrier protein] <=> carboxyacetyl-[acyl-carrier protein] + palmitoyl-[acyl-carrier protein]  (intracellular)
   Genes: Vch1786_I1511 or Vch1786_I1600
   KEGG R07762

5. R07951, EC 4.2.1.-
   H2O + (2E,6Z,9Z,12Z,15Z,18Z)-Tetracosahexa-2,6,9,12,15,18-enoyl-CoA <=> (6Z,9Z,12Z,15Z,18Z)-3-Hydroxytetracosapenta-6,9,12,15,18-enoyl-CoA  (intracellular)
   Genes: Vch1786_I0550 or Vch1786_I2427
   KEGG R07951

6. Palmitoyl-CoA hydrolase, EC 3.1.2.2, 3.1.2.22
   H2O + palmitoyl-CoA <=> H(+) + palmitate + CoA  (intracellular)
   Genes: Vch1786_I1201 or Vch1786_I0566 or Vch1786_II0474 or Vch1786_I1476 or Vch1786_I1973
   KEGG R01274

7. Stearoyl-CoA hydrolase, EC 3.1.2.2, 3.1.2.20
   H2O + stearoyl-CoA(4-) <=> H(+) + CoA + stearate  (intracellular)
   Genes: Vch1786_I0566 or Vch1786_II0474
   KEGG R08174

8. Oleoyl-CoA hydrolase, EC 3.1.2.-, 3.1.2.2, 3.1.2.20
   H2O + oleoyl-CoA(4-) <=> H(+) + CoA + oleate  (intracellular)
   Genes: Vch1786_I0566 or Vch1786_II0474
   KEGG R08176

9. R07935, EC 4.2.1.-, 4.2.1.74
   H2O + (2E,6Z,9Z,12Z,15Z,18Z,21Z)-Tetracosahepta-2,6,9,12,15,18,21-enoyl- CoA <=> (6Z,9Z,12Z,15Z,18Z,21Z)-3-Hydroxytetracosahexa-6,9,12,15,18,21- enoyl-CoA  (intracellular)
   Genes: Vch1786_I0550 or Vch1786_I2427
   KEGG R07935

Subsystem: Biosynthesis of unsaturated fatty acids